Lactobacillus acetotolerans strain UBA5427 (Tjmoutinho/Lactobacillus): Glyoxylate and dicarboxylate metabolism
Organism: Lactobacillus acetotolerans
3 reactions and 2 genes.
The model file names no subsystems; reactions are grouped by the subsystem or pathway that their identifiers have in BiGG, VMH, KEGG or MetaCyc, so a group may be only a fragment of its pathway.

1. Glycolate:NADP+ oxidoreductase (rxn00324_c), EC 1.1.1.26, 1.1.1.79
   NADP + Glycolate <=> NADPH + Glyoxalate + H+  (cytosol)
   Genes: 1600_._25_._peg_._411 and 1600_._25_._peg_._411

2. Glycolate:NAD+ oxidoreductase (rxn00512_c), EC 1.1.1.26, 1.1.1.29, 1.1.99.14
   NAD + Glycolate <=> NADH + Glyoxalate + H+  (cytosol)
   Genes: (1600_._25_._peg_._411 and 1600_._25_._peg_._411) or 1600_._25_._peg_._411

3. hydroxypyruvate carboxy-lyase (glycolaldehyde-forming) (rxn01014_c), EC 4.1.1.40
   H+ + Hydroxypyruvate <=> CO2 + Glycolaldehyde  (cytosol)
   Genes: 1600_._25_._peg_._169

Genes: 1600_._25_._peg_._411, 1600_._25_._peg_._169